Pathway: Folate biosynthesis - Escherichia coli K-12 MG1655
KEGG pathway eco00790
Organism: Escherichia coli K-12 MG1655 (Prokaryotes > Bacteria > Enterobacteria > Escherichia)
Class: Metabolism > Metabolism of cofactors and vitamins

## Tetrahydrofolate biosynthesis, GTP => THF (module M00126, complete in this genome)
1. GTP => Formamidopyrimidine nucleoside triphosphate. GTP + H2O <=> Formamidopyrimidine nucleoside triphosphate (R00428, EC 3.5.4.16). Catalysed by GTP cyclohydrolase IA: folE (b2153).
2. Formamidopyrimidine nucleoside triphosphate => 2,5-Diaminopyrimidine nucleoside triphosphate. Formamidopyrimidine nucleoside triphosphate + H2O <=> 2,5-Diaminopyrimidine nucleoside triphosphate + Formate (R05046, EC 3.5.4.16). Catalysed by GTP cyclohydrolase IA: folE.
3. 2,5-Diaminopyrimidine nucleoside triphosphate <=> 2,5-Diamino-6-(5'-triphosphoryl-3',4'-trihydroxy-2'-oxopentyl)-amino-4-oxopyrimidine (R05048, EC 3.5.4.16). Catalysed by GTP cyclohydrolase IA: folE.
4. 2,5-Diamino-6-(5'-triphosphoryl-3',4'-trihydroxy-2'-oxopentyl)-amino-4-oxopyrimidine => 7,8-Dihydroneopterin 3'-triphosphate. 7,8-Dihydroneopterin 3'-triphosphate + H2O <=> 2,5-Diamino-6-(5'-triphosphoryl-3',4'-trihydroxy-2'-oxopentyl)-amino-4-oxopyrimidine (R04639, EC 3.5.4.16). Catalysed by GTP cyclohydrolase IA: folE.
5. 7,8-Dihydroneopterin 3'-triphosphate => Dihydroneopterin phosphate. 7,8-Dihydroneopterin 3'-triphosphate + H2O <=> Dihydroneopterin phosphate + Diphosphate (R04638, EC 3.6.1.67). Catalysed by dihydroneopterin triphosphate diphosphatase: nudB (b1865).
6. Dihydroneopterin phosphate => 7,8-Dihydroneopterin. Reaction R04621. No gene is listed for this step.
- Alternative to steps 5-6: 7,8-Dihydroneopterin 3'-triphosphate => 7,8-Dihydroneopterin. 7,8-Dihydroneopterin 3'-triphosphate + 3 H2O <=> 7,8-Dihydroneopterin + 3 Orthophosphate (R04620, EC 3.1.3.1). Catalysed by alkaline phosphatase: phoA (b0383).
7. 7,8-Dihydroneopterin => 6-(Hydroxymethyl)-7,8-dihydropterin. 7,8-Dihydroneopterin <=> Glycolaldehyde + 6-(Hydroxymethyl)-7,8-dihydropterin (R03504, EC 4.1.2.25). Catalysed by 7,8-dihydroneopterin aldolase/epimerase/oxygenase: folB (b3058).
8. 6-(Hydroxymethyl)-7,8-dihydropterin => 6-Hydroxymethyl-7,8-dihydropterin diphosphate. ATP + 6-(Hydroxymethyl)-7,8-dihydropterin <=> AMP + 6-Hydroxymethyl-7,8-dihydropterin diphosphate (R03503, EC 2.7.6.3). Catalysed by 2-amino-4-hydroxy-6-hydroxymethyldihydropteridine diphosphokinase: folK (b0142).
9. From the product of step 7: 6-(Hydroxymethyl)-7,8-dihydropterin => Dihydropteroate. 6-(Hydroxymethyl)-7,8-dihydropterin + 4-Aminobenzoate <=> Dihydropteroate + H2O (R03066, EC 2.5.1.15). Catalysed by dihydropteroate synthase: folP (b3177).
10. From the product of step 8: 6-Hydroxymethyl-7,8-dihydropterin diphosphate => Dihydropteroate. 6-Hydroxymethyl-7,8-dihydropterin diphosphate + 4-Aminobenzoate <=> Diphosphate + Dihydropteroate (R03067, EC 2.5.1.15). Catalysed by dihydropteroate synthase: folP.
11. Dihydropteroate => Dihydrofolate. ATP + Dihydropteroate + L-Glutamate <=> ADP + Orthophosphate + Dihydrofolate (R02237, EC 6.3.2.12, 6.3.2.17). Catalysed by dihydrofolate synthase / folylpolyglutamate synthase: folC (b2315).
12. Dihydrofolate <=> Tetrahydrofolate. Tetrahydrofolate + NAD+ <=> Dihydrofolate + NADH + H+ (R00936, EC 1.5.1.3). Catalysed by dihydrofolate reductase: folA (b0048); dihydromonapterin reductase / dihydrofolate reductase: folM (b1606). Alternatively: Tetrahydrofolate + NADP+ <=> Dihydrofolate + NADPH + H+ (R00939, EC 1.5.1.3). Catalysed by dihydrofolate reductase: folA; dihydromonapterin reductase / dihydrofolate reductase: folM.

## PreQ1 biosynthesis, GTP => 7-Aminomethyl-7-deazaguanine (module M00988, complete in this genome)
1. GTP => Formamidopyrimidine nucleoside triphosphate. Reaction R00428 (folE), as in step 1 of module M00126.
2. Formamidopyrimidine nucleoside triphosphate => 2,5-Diaminopyrimidine nucleoside triphosphate. Reaction R05046 (folE), as in step 2 of module M00126.
3. 2,5-Diaminopyrimidine nucleoside triphosphate => 2,5-Diamino-6-(5'-triphosphoryl-3',4'-trihydroxy-2'-oxopentyl)-amino-4-oxopyrimidine. Reaction R05048 (folE), as in step 3 of module M00126.
4. 2,5-Diamino-6-(5'-triphosphoryl-3',4'-trihydroxy-2'-oxopentyl)-amino-4-oxopyrimidine => 7,8-Dihydroneopterin 3'-triphosphate. Reaction R04639 (folE), as in step 4 of module M00126.
5. 7,8-Dihydroneopterin 3'-triphosphate => 6-Carboxy-5,6,7,8-tetrahydropterin. 7,8-Dihydroneopterin 3'-triphosphate + H2O <=> 6-Carboxy-5,6,7,8-tetrahydropterin + Acetaldehyde + Triphosphate (R09959, EC 4.1.2.50). Catalysed by 6-pyruvoyltetrahydropterin/6-carboxytetrahydropterin synthase: queD (b2765).
6. 6-Carboxy-5,6,7,8-tetrahydropterin => 7-Carboxy-7-carbaguanine. 6-Carboxy-5,6,7,8-tetrahydropterin <=> 7-Carboxy-7-carbaguanine + Ammonia (R10002, EC 4.3.99.3). Catalysed by 7-carboxy-7-deazaguanine synthase: queE (b2777).
7. 7-Carboxy-7-carbaguanine => 7-Cyano-7-carbaguanine. 2 ATP + Ammonia + 7-Carboxy-7-carbaguanine <=> 2 AMP + 2 Diphosphate + 7-Cyano-7-carbaguanine (R09978, EC 6.3.4.20). Catalysed by 7-cyano-7-deazaguanine synthase: queC (b0444).
8. 7-Cyano-7-carbaguanine => 7-Aminomethyl-7-carbaguanine. 7-Aminomethyl-7-carbaguanine + 2 NADP+ <=> 7-Cyano-7-carbaguanine + 2 NADPH + 2 H+ (R07605, EC 1.7.1.13). Catalysed by 7-cyano-7-deazaguanine reductase: queF (b2794).

## Molybdenum cofactor biosynthesis, GTP => molybdenum cofactor (module M00880, complete in this genome)
1. GTP => (8S)-3',8-Cyclo-7,8-dihydroguanosine 5'-triphosphate. GTP + S-Adenosyl-L-methionine + Reduced acceptor <=> (8S)-3',8-Cyclo-7,8-dihydroguanosine 5'-triphosphate + 5'-Deoxyadenosine + L-Methionine + Acceptor (R09394, EC 4.1.99.22). Catalysed by GTP 3',8-cyclase: moaA (b0781).
2. (8S)-3',8-Cyclo-7,8-dihydroguanosine 5'-triphosphate => Precursor Z. (8S)-3',8-Cyclo-7,8-dihydroguanosine 5'-triphosphate + H2O <=> Precursor Z + Diphosphate (R11372, EC 4.6.1.17). Catalysed by cyclic pyranopterin monophosphate synthase: moaC (b0783).
3. Precursor Z => Molybdopterin. Precursor Z + 2 Thiocarboxy-[sulfur-carrier protein] <=> Molybdopterin + 2 Sulfur-carrier protein (R09395, EC 2.8.1.12). Catalysed by molybdopterin synthase catalytic subunit: moaE (b0785).
4. Molybdopterin => Adenylated molybdopterin. ATP + Molybdopterin <=> Diphosphate + Adenylated molybdopterin (R09726, EC 2.7.7.75). Catalysed by molybdopterin adenylyltransferase: moaB (b0782); molybdopterin adenylyltransferase: mog (b0009).
5. Adenylated molybdopterin => Molybdoenzyme molybdenum cofactor. Adenylated molybdopterin + Molybdate <=> Molybdoenzyme molybdenum cofactor + AMP + H2O (R09735, EC 2.10.1.1). Catalysed by molybdopterin molybdotransferase: moeA (b0827).

## Further reactions
- GTP => 2,5-Diamino-6-(5-phospho-D-ribosylamino)pyrimidin-4(3H)-one. GTP + 4 H2O <=> Formate + 2,5-Diamino-6-(5-phospho-D-ribosylamino)pyrimidin-4(3H)-one + 2 Orthophosphate (R00425, EC 3.5.4.25). Catalysed by GTP cyclohydrolase II: ribA (b1277).
- 7,8-Dihydroneopterin 3'-triphosphate => 6-Pyruvoyltetrahydropterin. 7,8-Dihydroneopterin 3'-triphosphate <=> 6-Pyruvoyltetrahydropterin + Triphosphate (R04286, EC 4.2.3.12). Catalysed by 6-pyruvoyltetrahydropterin/6-carboxytetrahydropterin synthase: queD.
- 7,8-Dihydroneopterin 3'-triphosphate <=> 7,8-Dihydromonapterin 3'-triphosphate (R11082, EC 5.1.99.7). Catalysed by D-erythro-7,8-dihydroneopterin triphosphate epimerase: folX (b2303).
- 7,8-Dihydroneopterin => 7,8-Dihydroxanthopterin. 7,8-Dihydroneopterin + Oxygen <=> 7,8-Dihydroxanthopterin + Formate + Glycolaldehyde (R11037, EC 1.13.11.81). Catalysed by 7,8-dihydroneopterin aldolase/epimerase/oxygenase: folB.
- 7,8-Dihydroneopterin <=> 7,8-Dihydromonapterin (R11073, EC 5.1.99.8). Catalysed by 7,8-dihydroneopterin aldolase/epimerase/oxygenase: folB.
- 7,8-Dihydromonapterin => 5,6,7,8-Tetrahydromonapterin. 5,6,7,8-Tetrahydromonapterin + NADP+ <=> 7,8-Dihydromonapterin + NADPH + H+ (R11019, EC 1.5.1.50). Catalysed by dihydromonapterin reductase / dihydrofolate reductase: folM.
- Dihydrofolate <=> Folate. Dihydrofolate + NAD+ <=> Folate + NADH + H+ (R02235, EC 1.5.1.3). Catalysed by dihydrofolate reductase: folA.
- Folate => Tetrahydrofolate. Tetrahydrofolate + 2 NAD+ <=> Folate + 2 NADH + 2 H+ (R00937, EC 1.5.1.3). Catalysed by dihydrofolate reductase: folA.
- Tetrahydrofolate <=> THF-L-glutamate. ATP + Tetrahydrofolate + L-Glutamate <=> ADP + Orthophosphate + THF-L-glutamate (R00942, EC 6.3.2.17). Catalysed by dihydrofolate synthase / folylpolyglutamate synthase: folC.
- Folate => Tetrahydrofolate. Tetrahydrofolate + 2 NADP+ <=> Folate + 2 NADPH + 2 H+ (R00940, EC 1.5.1.3). Catalysed by dihydrofolate reductase: folA.
- Dihydrofolate <=> Folate. Dihydrofolate + NADP+ <=> Folate + NADPH + H+ (R02236, EC 1.5.1.3). Catalysed by dihydrofolate reductase: folA.
- 7,8-Dihydrobiopterin => Tetrahydrobiopterin. Tetrahydrobiopterin + NADP+ <=> 7,8-Dihydrobiopterin + NADPH + H+ (R11765, EC 1.5.1.3). Catalysed by dihydrofolate reductase: folA.
- Molybdoenzyme molybdenum cofactor => Guanylyl molybdenum cofactor. Molybdoenzyme molybdenum cofactor + GTP <=> Guanylyl molybdenum cofactor + Diphosphate (R11581, EC 2.7.7.77). Catalysed by molybdenum cofactor guanylyltransferase: mobA (b3857).
- Molybdoenzyme molybdenum cofactor => Cytidylyl molybdenum cofactor. Molybdoenzyme molybdenum cofactor + CTP <=> Cytidylyl molybdenum cofactor + Diphosphate (R11582, EC 2.7.7.76). Catalysed by molybdenum cofactor cytidylyltransferase: mocA (b2877).
- Chorismate => 4-Amino-4-deoxychorismate. Chorismate + L-Glutamine <=> 4-Amino-4-deoxychorismate + L-Glutamate (R01716, EC 2.6.1.85). Catalysed by para-aminobenzoate synthetase component II: pabA (b3360); para-aminobenzoate synthetase component I: pabB (b1812).
- 4-Amino-4-deoxychorismate => 4-Aminobenzoate. 4-Amino-4-deoxychorismate <=> 4-Aminobenzoate + Pyruvate (R05553, EC 4.1.3.38). Catalysed by 4-amino-4-deoxychorismate lyase: pabC (b1096).
- THF-polyglutamate <=> THF-polyglutamate. ATP + THF-polyglutamate(n) + L-Glutamate <=> ADP + Orthophosphate + THF-polyglutamate(n+1) (R04241, EC 6.3.2.17). Catalysed by dihydrofolate synthase / folylpolyglutamate synthase: folC.

## Compounds on the reference map, across all species
GTP; Tetrahydrofolate; 5-Phospho-alpha-D-ribose 1-diphosphate; 4-Hydroxybenzoate; Chorismate; Glycolaldehyde; Dihydrobiopterin; Tetrahydrobiopterin; Dihydrofolate; Folate; 4-Aminobenzoate; Sepiapterin; Dihydropteroate; 5,6,7,8-Tetrahydromethanopterin; 6-(Hydroxymethyl)-7,8-dihydropterin; 2,5-Diamino-6-(5-phospho-D-ribosylamino)pyrimidin-4(3H)-one; Pyrimidodiazepine; 7,8-Dihydrobiopterin; THF-polyglutamate; 6-Pyruvoyltetrahydropterin; 6-Lactoyl-5,6,7,8-tetrahydropterin; 6-Hydroxymethyl-7,8-dihydropterin diphosphate; 7,8-Dihydroneopterin; 7,8-Dihydroneopterin 3'-triphosphate; Formamidopyrimidine nucleoside triphosphate; 2,5-Diaminopyrimidine nucleoside triphosphate; Molybdopterin; Dihydroneopterin phosphate; Neopterin; 7,8-Dihydromethanopterin; 2,5-Diamino-6-(5'-triphosphoryl-3',4'-trihydroxy-2'-oxopentyl)-amino-4-oxopyrimidine; Biopterin; THF-L-glutamate; 4-Amino-4-deoxychorismate; 4a-Hydroxytetrahydrobiopterin; 7-Cyano-7-carbaguanine; 7-Aminomethyl-7-carbaguanine; Molybdoenzyme molybdenum cofactor; Precursor Z; Tetrahydrosarcinapterin; Adenylated molybdopterin; Guanylyl molybdenum cofactor; 6-Carboxy-5,6,7,8-tetrahydropterin; 7-Carboxy-7-carbaguanine; L-threo-Tetrahydrobiopterin; 4-(beta-D-Ribofuranosyl)aniline 5'-phosphate; N-[(7,8-Dihydropterin-6-yl)methyl]-4-(beta-D-ribofuranosyl)aniline 5'-phosphate; 7,8-Dihydroneopterin 2'-phosphate; 7,8-Dihydroneopterin 2',3'-cyclic phosphate; 5,6,7,8-Tetrahydromonapterin; 7,8-Dihydromonapterin; 7,8-Dihydroxanthopterin; 7,8-Dihydromonapterin 3'-triphosphate; 4-(beta-D-Ribofuranosyl)phenol 5'-phosphate; (8S)-3',8-Cyclo-7,8-dihydroguanosine 5'-triphosphate; Cytidylyl molybdenum cofactor; Thio-molybdenum cofactor; 6-(1'-Hydroxy-2'-oxopropyl)-tetrahydropterin

## Modules complete in this genome
- Tetrahydrofolate biosynthesis, GTP => THF (M00126)
- Molybdenum cofactor biosynthesis, GTP => molybdenum cofactor (M00880)
- PreQ1 biosynthesis, GTP => 7-Aminomethyl-7-deazaguanine (M00988)

## Related pathways
- Purine metabolism; Benzoate degradation; Phenylalanine, tyrosine and tryptophan biosynthesis; One carbon pool by folate; Methane metabolism

## References
- Nishizuka Y et al. [Cellular Functions and Metabolic Maps] (In Japanese) Tokyo Kagaku Dojin (1997)
- Schwarz G et al. Molybdenum cofactors, enzymes and pathways. Nature 460:839-47 (2009) doi:10.1038/nature08302
- Hanzelmann P and Schindelin H. Binding of 5'-GTP to the C-terminal FeS cluster of the radical S-adenosylmethionine enzyme MoaA provides insights into its mechanism. Proc Natl Acad Sci U S A 103:6829-34 (2006) doi:10.1073/pnas.0510711103
- Daniels JN et al. Crystal structure of a molybdopterin synthase-precursor Z complex: insight into its sulfur transfer mechanism and its role in molybdenum cofactor deficiency. Biochemistry 47:615-26 (2008) doi:10.1021/bi701734g
- Wuebbens MM and Rajagopalan KV. Mechanistic and mutational studies of Escherichia coli molybdopterin synthase clarify the final step of molybdopterin biosynthesis. J Biol Chem 278:14523-32 (2003) doi:10.1074/jbc.M300453200
- Werner ER et al. Tetrahydrobiopterin: biochemistry and pathophysiology. Biochem J 438:397-414 (2011) doi:10.1042/BJ20110293
- Iino T et al. Tetrahydrobiopterin is synthesized from 6-pyruvoyl-tetrahydropterin by the human aldo-keto reductase AKR1 family members. Arch Biochem Biophys 416:180-7 (2003) doi:10.1016/S0003-9861(03)00295-9
- Park YS et al. Human carbonyl and aldose reductases: new catalytic functions in tetrahydrobiopterin biosynthesis. Biochem Biophys Res Commun 175:738-44 (1991) PMID:1902669
